Vitamin A metabolism in Klebsiella pneumoniae subsp pneumoniae KPNIH7
Subsystem of AGORA2 Klebsiella pneumoniae subsp pneumoniae KPNIH7, a genome-scale metabolic model of Klebsiella pneumoniae subsp pneumoniae KPNIH7, version 2.01. It holds 6 reactions and 20 genes.
Reactions are grouped by the subsystem they have in other AGORA2 strains.

reaction | equation | compartment | EC | gene rule | PMID
RDH1: Retinol Dehydrogenase (All-Trans) | NAD+ + All-trans-Retinol <-> H+ + NADH + All-trans-Retinal | cytoplasm | 1.1.1.1, 1.1.1.105 | KPNIH7_RS06890 or KPNIH7_RS0128010 or WP_004151427.1 or KPNIH7_RS04215 or KPNIH7_RS13935 or WP_004151164.1 or WP_002904422.1 or WP_002901714.1 or WP_002886990.1 or KPNIH7_RS14600 or KPNIH7_RS18235 or WP_004151585.1 or WP_002901258.1 or KPNIH7_RS21695 | -
RADH: Retinal Dehydrogenase | H2O + NAD+ + All-trans-Retinal -> 2 H+ + NADH + all-trans-retinoate | cytoplasm | 1.2.1.36 | WP_004151587.1 or KPNIH7_RS19795 | -
RETI1: Retinol Isomerase (11-Cis) | All-trans-Retinol <-> 11-cis-retinol | cytoplasm | 5.2.1.7 | WP_002922909.1 | -
HMR_6671: Long-Chain-Alcohol O-Fatty-Acyltransferase | Palmitoyl-CoA (n-C16:0CoA) + 11-cis-retinol <-> 11-Cis-Retinyl-Palmitate + CoA | cytoplasm | 2.3.1.75, 2.3.1.76, 2.3.1.135 | KPNIH7_RS22675 or WP_002913722.1 or WP_002913196.1 | -
RTNLAT: Acyl-CoA:retinol O-acyltransferase | Acyl coenzyme A + All-trans-Retinol <-> Retinyl Ester + CoA + H+ | cytoplasm | - | WP_002913196.1 or KPNIH7_RS22675 or WP_002913722.1 | -
RTNLOR: retinal:NAD+ oxidoreductase | 9-cis-Retinal + H2O + NAD+ <-> 9-cis-retinoate + 2 H+ + NADH | cytoplasm | - | WP_004151587.1 or KPNIH7_RS19795 | -